halo_metacycmodel_50 (Halo-GEM): D-xylose degradation IV
Organism: an organism that the file does not name
4 reactions and 4 genes.

1. xylono-1,5-lactonase
   D-xylono-1,5-lactone + H2O -> D-xylonate + H+  (system)
   Genes: g0126
   Evidence: PMID 19584053

2. D-xylonate dehydratase, EC 4.2.1.82
   D-xylonate -> 2-dehydro-3-deoxy-D-arabinonate + H2O  (system)
   Genes: g0129

3. 2-dehydro-3-deoxy-D-arabinonate aldolase;2-dehydro-3-deoxy-D-pentonate aldolase, EC 4.1.2.28
   2-dehydro-3-deoxy-D-arabinonate <-> glycolaldehyde + pyruvate  (system)
   Genes: g0776

4. malate synthase;malate synthase G;Malate synthase G GlcB;malate synthase A, EC 2.3.3.9
   acetyl-CoA + glyoxylate + H2O -> coenzyme A + (S)-malate + H+  (system)
   Genes: g1771

Genes: g0776, g0126, g0129, g1771